A KEGG organism pathway
Organism: Neisseria cinerea (Prokaryotes > Bacteria > Betaproteobacteria > Neisseria) (part 1 of 5)
Projected from a reference pathway through KEGG orthologs, so not all of it need apply to this organism.

## Reaction sequence 1
(1) Acetyl-[acyl-carrier protein] + Malonyl-[acyl-carrier protein] <=> Acetoacetyl-[acp]. Acetyl-[acyl-carrier protein] + Malonyl-[acyl-carrier protein] <=> Acetoacetyl-[acp] + CO2 + Acyl-carrier protein (R04355, EC 2.3.1.179, 2.3.1.41). Catalysed by 3-oxoacyl-[acyl-carrier-protein] synthase I: fabF2_2 (NCTC10294_01176); 3-oxoacyl-[acyl-carrier-protein] synthase II: fabF2_1 (NCTC10294_01166), fabF (NCTC10294_01731).
(2) Acetoacetyl-[acp] <=> (3R)-3-Hydroxybutanoyl-[acyl-carrier protein]. (3R)-3-Hydroxybutanoyl-[acyl-carrier protein] + NADP+ <=> Acetoacetyl-[acp] + NADPH + H+ (R04533, EC 1.1.1.100). Catalysed by 3-oxoacyl-[acyl-carrier protein] reductase: fabG-1 (NCTC10294_01165), fabG (NCTC10294_01786).
(3) (3R)-3-Hydroxybutanoyl-[acyl-carrier protein] <=> But-2-enoyl-[acyl-carrier protein]. (3R)-3-Hydroxybutanoyl-[acyl-carrier protein] <=> But-2-enoyl-[acyl-carrier protein] + H2O (R04428, EC 4.2.1.59). Catalysed by 3-hydroxyacyl-[acyl-carrier-protein] dehydratase: fabZ (NCTC10294_01696).
(4) But-2-enoyl-[acyl-carrier protein] <=> Butyryl-[acp]. Butyryl-[acp] + NAD+ <=> But-2-enoyl-[acyl-carrier protein] + NADH + H+ (R04429, EC 1.3.1.9). Catalysed by enoyl-[acyl-carrier protein] reductase I: fabI (NCTC10294_00049). Alternatively: Butyryl-[acp] + NADP+ <=> But-2-enoyl-[acyl-carrier protein] + NADPH + H+ (R04430, EC 1.3.1.10). Catalysed by enoyl-[acyl-carrier protein] reductase I: fabI.
(5) Butyryl-[acp] + Malonyl-[acyl-carrier protein] <=> 3-Oxohexanoyl-[acp]. Butyryl-[acp] + Malonyl-[acyl-carrier protein] <=> 3-Oxohexanoyl-[acp] + CO2 + Acyl-carrier protein (R04952, EC 2.3.1.179, 2.3.1.41). Catalysed by 3-oxoacyl-[acyl-carrier-protein] synthase I: fabF2_2; 3-oxoacyl-[acyl-carrier-protein] synthase II: fabF2_1, fabF.
(6) 3-Oxohexanoyl-[acp] <=> (3R)-3-Hydroxyhexanoyl-[acyl-carrier protein]. (3R)-3-Hydroxyhexanoyl-[acyl-carrier protein] + NADP+ <=> 3-Oxohexanoyl-[acp] + NADPH + H+ (R04953, EC 1.1.1.100). Catalysed by 3-oxoacyl-[acyl-carrier protein] reductase: fabG-1, fabG.
(7) (3R)-3-Hydroxyhexanoyl-[acyl-carrier protein] <=> trans-Hex-2-enoyl-[acp]. (3R)-3-Hydroxyhexanoyl-[acyl-carrier protein] <=> trans-Hex-2-enoyl-[acp] + H2O (R04954, EC 4.2.1.59). Catalysed by 3-hydroxyacyl-[acyl-carrier-protein] dehydratase: fabZ.
(8) trans-Hex-2-enoyl-[acp] <=> Hexanoyl-[acp]. Hexanoyl-[acp] + NAD+ <=> trans-Hex-2-enoyl-[acp] + NADH + H+ (R04955, EC 1.3.1.9). Catalysed by enoyl-[acyl-carrier protein] reductase I: fabI. Alternatively: Hexanoyl-[acp] + NADP+ <=> trans-Hex-2-enoyl-[acp] + NADPH + H+ (R04956, EC 1.3.1.10). Catalysed by enoyl-[acyl-carrier protein] reductase I: fabI.
(9) Hexanoyl-[acp] + Malonyl-[acyl-carrier protein] <=> 3-Oxooctanoyl-[acp]. Hexanoyl-[acp] + Malonyl-[acyl-carrier protein] <=> 3-Oxooctanoyl-[acp] + CO2 + Acyl-carrier protein (R04957, EC 2.3.1.179, 2.3.1.41). Catalysed by 3-oxoacyl-[acyl-carrier-protein] synthase I: fabF2_2; 3-oxoacyl-[acyl-carrier-protein] synthase II: fabF2_1, fabF.
(10) 3-Oxooctanoyl-[acp] <=> (3R)-3-Hydroxyoctanoyl-[acyl-carrier protein]. (3R)-3-Hydroxyoctanoyl-[acyl-carrier protein] + NADP+ <=> 3-Oxooctanoyl-[acp] + NADPH + H+ (R04536, EC 1.1.1.100). Catalysed by 3-oxoacyl-[acyl-carrier protein] reductase: fabG-1, fabG.
(11) (3R)-3-Hydroxyoctanoyl-[acyl-carrier protein] <=> trans-Oct-2-enoyl-[acp]. (3R)-3-Hydroxyoctanoyl-[acyl-carrier protein] <=> trans-Oct-2-enoyl-[acp] + H2O (R04537, EC 4.2.1.59). Catalysed by 3-hydroxyacyl-[acyl-carrier-protein] dehydratase: fabZ.
(12) trans-Oct-2-enoyl-[acp] <=> Octanoyl-[acp]. Octanoyl-[acp] + NAD+ <=> trans-Oct-2-enoyl-[acp] + NADH + H+ (R04958, EC 1.3.1.9). Catalysed by enoyl-[acyl-carrier protein] reductase I: fabI. Alternatively: Octanoyl-[acp] + NADP+ <=> trans-Oct-2-enoyl-[acp] + NADPH + H+ (R04959, EC 1.3.1.10). Catalysed by enoyl-[acyl-carrier protein] reductase I: fabI.
(13) Octanoyl-[acp] + Malonyl-[acyl-carrier protein] <=> 3-Oxodecanoyl-[acp]. Octanoyl-[acp] + Malonyl-[acyl-carrier protein] <=> 3-Oxodecanoyl-[acp] + CO2 + Acyl-carrier protein (R04960, EC 2.3.1.179, 2.3.1.41). Catalysed by 3-oxoacyl-[acyl-carrier-protein] synthase I: fabF2_2; 3-oxoacyl-[acyl-carrier-protein] synthase II: fabF2_1, fabF.
(14) 3-Oxodecanoyl-[acp] <=> (3R)-3-Hydroxydecanoyl-[acyl-carrier protein]. (3R)-3-Hydroxydecanoyl-[acyl-carrier protein] + NADP+ <=> 3-Oxodecanoyl-[acp] + NADPH (R04534, EC 1.1.1.100). Catalysed by 3-oxoacyl-[acyl-carrier protein] reductase: fabG-1, fabG.
(15) (3R)-3-Hydroxydecanoyl-[acyl-carrier protein] <=> trans-Dec-2-enoyl-[acp]. (3R)-3-Hydroxydecanoyl-[acyl-carrier protein] <=> trans-Dec-2-enoyl-[acp] + H2O (R04535, EC 4.2.1.59). Catalysed by 3-hydroxyacyl-[acyl-carrier-protein] dehydratase: fabZ.
(16) trans-Dec-2-enoyl-[acp] <=> Decanoyl-[acp]. Decanoyl-[acp] + NAD+ <=> trans-Dec-2-enoyl-[acp] + NADH + H+ (R04961, EC 1.3.1.9). Catalysed by enoyl-[acyl-carrier protein] reductase I: fabI. Alternatively: Decanoyl-[acp] + NADP+ <=> trans-Dec-2-enoyl-[acp] + NADPH + H+ (R04962, EC 1.3.1.10). Catalysed by enoyl-[acyl-carrier protein] reductase I: fabI.
(17) Decanoyl-[acp] + Malonyl-[acyl-carrier protein] <=> 3-Oxododecanoyl-[acp]. Decanoyl-[acp] + Malonyl-[acyl-carrier protein] <=> 3-Oxododecanoyl-[acp] + CO2 + Acyl-carrier protein (R04963, EC 2.3.1.179, 2.3.1.41). Catalysed by 3-oxoacyl-[acyl-carrier-protein] synthase I: fabF2_2; 3-oxoacyl-[acyl-carrier-protein] synthase II: fabF2_1, fabF.
(18) 3-Oxododecanoyl-[acp] <=> (3R)-3-Hydroxydodecanoyl-[acyl-carrier protein]. (3R)-3-Hydroxydodecanoyl-[acyl-carrier protein] + NADP+ <=> 3-Oxododecanoyl-[acp] + NADPH + H+ (R04964, EC 1.1.1.100). Catalysed by 3-oxoacyl-[acyl-carrier protein] reductase: fabG-1, fabG.
(19) (3R)-3-Hydroxydodecanoyl-[acyl-carrier protein] <=> trans-Dodec-2-enoyl-[acp]. (3R)-3-Hydroxydodecanoyl-[acyl-carrier protein] <=> trans-Dodec-2-enoyl-[acp] + H2O (R04965, EC 4.2.1.59). Catalysed by 3-hydroxyacyl-[acyl-carrier-protein] dehydratase: fabZ.
(20) trans-Dodec-2-enoyl-[acp] <=> Dodecanoyl-[acyl-carrier protein]. Dodecanoyl-[acyl-carrier protein] + NAD+ <=> trans-Dodec-2-enoyl-[acp] + NADH + H+ (R04724, EC 1.3.1.9). Catalysed by enoyl-[acyl-carrier protein] reductase I: fabI. Alternatively: Dodecanoyl-[acyl-carrier protein] + NADP+ <=> trans-Dodec-2-enoyl-[acp] + NADPH + H+ (R04725, EC 1.3.1.10). Catalysed by enoyl-[acyl-carrier protein] reductase I: fabI.
(21) Dodecanoyl-[acyl-carrier protein] + Malonyl-[acyl-carrier protein] <=> 3-Oxotetradecanoyl-[acp]. Dodecanoyl-[acyl-carrier protein] + Malonyl-[acyl-carrier protein] <=> 3-Oxotetradecanoyl-[acp] + CO2 + Acyl-carrier protein (R04726, EC 2.3.1.179, 2.3.1.41). Catalysed by 3-oxoacyl-[acyl-carrier-protein] synthase I: fabF2_2; 3-oxoacyl-[acyl-carrier-protein] synthase II: fabF2_1, fabF.
(22) 3-Oxotetradecanoyl-[acp] <=> (3R)-3-Hydroxytetradecanoyl-[acyl-carrier protein]. (3R)-3-Hydroxytetradecanoyl-[acyl-carrier protein] + NADP+ <=> 3-Oxotetradecanoyl-[acp] + NADPH + H+ (R04566, EC 1.1.1.100). Catalysed by 3-oxoacyl-[acyl-carrier protein] reductase: fabG-1, fabG.
(23) (3R)-3-Hydroxytetradecanoyl-[acyl-carrier protein] <=> trans-Tetradec-2-enoyl-[acp]. (3R)-3-Hydroxytetradecanoyl-[acyl-carrier protein] <=> trans-Tetradec-2-enoyl-[acp] + H2O (R04568, EC 4.2.1.59). Catalysed by 3-hydroxyacyl-[acyl-carrier-protein] dehydratase: fabZ.
(24) trans-Tetradec-2-enoyl-[acp] <=> Tetradecanoyl-[acp]. Tetradecanoyl-[acp] + NAD+ <=> trans-Tetradec-2-enoyl-[acp] + NADH + H+ (R04966, EC 1.3.1.9). Catalysed by enoyl-[acyl-carrier protein] reductase I: fabI. Alternatively: Tetradecanoyl-[acp] + NADP+ <=> trans-Tetradec-2-enoyl-[acp] + NADPH + H+ (R04967, EC 1.3.1.10). Catalysed by enoyl-[acyl-carrier protein] reductase I: fabI.
(25) Tetradecanoyl-[acp] + Malonyl-[acyl-carrier protein] <=> 3-Oxohexadecanoyl-[acp]. Tetradecanoyl-[acp] + Malonyl-[acyl-carrier protein] <=> 3-Oxohexadecanoyl-[acp] + CO2 + Acyl-carrier protein (R04968, EC 2.3.1.179, 2.3.1.41). Catalysed by 3-oxoacyl-[acyl-carrier-protein] synthase I: fabF2_2; 3-oxoacyl-[acyl-carrier-protein] synthase II: fabF2_1, fabF.
(26) 3-Oxohexadecanoyl-[acp] <=> (3R)-3-Hydroxypalmitoyl-[acyl-carrier protein]. (3R)-3-Hydroxypalmitoyl-[acyl-carrier protein] + NADP+ <=> 3-Oxohexadecanoyl-[acp] + NADPH + H+ (R04543, EC 1.1.1.100). Catalysed by 3-oxoacyl-[acyl-carrier protein] reductase: fabG-1, fabG.
(27) (3R)-3-Hydroxypalmitoyl-[acyl-carrier protein] <=> trans-Hexadec-2-enoyl-[acp]. (3R)-3-Hydroxypalmitoyl-[acyl-carrier protein] <=> trans-Hexadec-2-enoyl-[acp] + H2O (R04544, EC 4.2.1.59). Catalysed by 3-hydroxyacyl-[acyl-carrier-protein] dehydratase: fabZ.
(28) trans-Hexadec-2-enoyl-[acp] <=> Hexadecanoyl-[acp]. Hexadecanoyl-[acp] + NAD+ <=> trans-Hexadec-2-enoyl-[acp] + NADH + H+ (R04969, EC 1.3.1.9). Catalysed by enoyl-[acyl-carrier protein] reductase I: fabI. Alternatively: Hexadecanoyl-[acp] + NADP+ <=> trans-Hexadec-2-enoyl-[acp] + NADPH + H+ (R04970, EC 1.3.1.10). Catalysed by enoyl-[acyl-carrier protein] reductase I: fabI.

## Reaction sequence 2 (genes listed for only part of it)
(1) GTP <=> Formamidopyrimidine nucleoside triphosphate. GTP + H2O <=> Formamidopyrimidine nucleoside triphosphate (R00428, EC 3.5.4.16). Catalysed by GTP cyclohydrolase IB: folE2 (NCTC10294_00449).
(2) Formamidopyrimidine nucleoside triphosphate <=> 2,5-Diaminopyrimidine nucleoside triphosphate. Formamidopyrimidine nucleoside triphosphate + H2O <=> 2,5-Diaminopyrimidine nucleoside triphosphate + Formate (R05046, EC 3.5.4.16). Catalysed by GTP cyclohydrolase IB: folE2.
(3) 2,5-Diaminopyrimidine nucleoside triphosphate <=> 2,5-Diamino-6-(5'-triphosphoryl-3',4'-trihydroxy-2'-oxopentyl)-amino-4-oxopyrimidine (R05048, EC 3.5.4.16). Catalysed by GTP cyclohydrolase IB: folE2.
(4) 2,5-Diamino-6-(5'-triphosphoryl-3',4'-trihydroxy-2'-oxopentyl)-amino-4-oxopyrimidine <=> 7,8-Dihydroneopterin 3'-triphosphate. 7,8-Dihydroneopterin 3'-triphosphate + H2O <=> 2,5-Diamino-6-(5'-triphosphoryl-3',4'-trihydroxy-2'-oxopentyl)-amino-4-oxopyrimidine (R04639, EC 3.5.4.16). Catalysed by GTP cyclohydrolase IB: folE2.
(5) 7,8-Dihydroneopterin 3'-triphosphate <=> Dihydroneopterin phosphate. 7,8-Dihydroneopterin 3'-triphosphate + H2O <=> Dihydroneopterin phosphate + Diphosphate (R04638, EC 3.6.1.67). Catalysed by dihydroneopterin triphosphate diphosphatase: ntpA (NCTC10294_00289).
(6) Dihydroneopterin phosphate <=> 7,8-Dihydroneopterin. Reaction R04621. No gene is listed for this step.
(7) 7,8-Dihydroneopterin <=> 6-(Hydroxymethyl)-7,8-dihydropterin. 7,8-Dihydroneopterin <=> Glycolaldehyde + 6-(Hydroxymethyl)-7,8-dihydropterin (R03504, EC 4.1.2.25). Catalysed by 7,8-dihydroneopterin aldolase/epimerase/oxygenase: folB (NCTC10294_00779).
(8) 6-(Hydroxymethyl)-7,8-dihydropterin <=> 6-Hydroxymethyl-7,8-dihydropterin diphosphate. ATP + 6-(Hydroxymethyl)-7,8-dihydropterin <=> AMP + 6-Hydroxymethyl-7,8-dihydropterin diphosphate (R03503, EC 2.7.6.3). Catalysed by 2-amino-4-hydroxy-6-hydroxymethyldihydropteridine diphosphokinase: folK (NCTC10294_00387).
(9) From the product of step 7: 6-(Hydroxymethyl)-7,8-dihydropterin <=> Dihydropteroate. 6-(Hydroxymethyl)-7,8-dihydropterin + 4-Aminobenzoate <=> Dihydropteroate + H2O (R03066, EC 2.5.1.15). Catalysed by dihydropteroate synthase: dhpS (NCTC10294_01154).
(10) From the product of step 8: 6-Hydroxymethyl-7,8-dihydropterin diphosphate <=> Dihydropteroate. 6-Hydroxymethyl-7,8-dihydropterin diphosphate + 4-Aminobenzoate <=> Diphosphate + Dihydropteroate (R03067, EC 2.5.1.15). Catalysed by dihydropteroate synthase: dhpS.
(11) Dihydropteroate <=> Dihydrofolate. ATP + Dihydropteroate + L-Glutamate <=> ADP + Orthophosphate + Dihydrofolate (R02237, EC 6.3.2.12, 6.3.2.17). Catalysed by dihydrofolate synthase / folylpolyglutamate synthase: folC (NCTC10294_00333).
(12) Dihydrofolate <=> Tetrahydrofolate. Tetrahydrofolate + NAD+ <=> Dihydrofolate + NADH + H+ (R00936, EC 1.5.1.3). Catalysed by dihydrofolate reductase: folA (NCTC10294_01332). Alternatively: Tetrahydrofolate + NADP+ <=> Dihydrofolate + NADPH + H+ (R00939, EC 1.5.1.3). Catalysed by dihydrofolate reductase: folA.

## Reaction sequence 3
(1) beta-D-Glucose 6-phosphate <=> D-Glucono-1,5-lactone 6-phosphate. beta-D-Glucose 6-phosphate + NADP+ <=> D-Glucono-1,5-lactone 6-phosphate + NADPH + H+ (R02736, EC 1.1.1.363, 1.1.1.49). Catalysed by glucose-6-phosphate 1-dehydrogenase: zwf (NCTC10294_00841). Alternatively: beta-D-Glucose 6-phosphate + NAD+ <=> D-Glucono-1,5-lactone 6-phosphate + NADH + H+ (R10907, EC 1.1.1.363). Catalysed by glucose-6-phosphate 1-dehydrogenase: zwf.
(2) D-Glucono-1,5-lactone 6-phosphate <=> 6-Phospho-D-gluconate. D-Glucono-1,5-lactone 6-phosphate + H2O <=> 6-Phospho-D-gluconate (R02035, EC 3.1.1.31). Catalysed by 6-phosphogluconolactonase: pgl (NCTC10294_00840).
(3) 6-Phospho-D-gluconate <=> D-Ribulose 5-phosphate. 6-Phospho-D-gluconate + NADP+ <=> D-Ribulose 5-phosphate + CO2 + NADPH + H+ (R01528, EC 1.1.1.44). Catalysed by 6-phosphogluconate dehydrogenase: yqjI (NCTC10294_01577). Alternatively: 6-Phospho-D-gluconate + NAD+ <=> D-Ribulose 5-phosphate + CO2 + NADH + H+ (R10221, EC 1.1.1.343). Catalysed by 6-phosphogluconate dehydrogenase: yqjI.
(4) D-Ribulose 5-phosphate <=> D-Xylulose 5-phosphate (R01529, EC 5.1.3.1). Catalysed by ribulose-phosphate 3-epimerase: rpe (NCTC10294_00699).
(5) From the product of step 3: D-Ribulose 5-phosphate <=> D-Ribose 5-phosphate. D-Ribose 5-phosphate <=> D-Ribulose 5-phosphate (R01056, EC 5.3.1.6). Catalysed by ribose 5-phosphate isomerase A: rpiA (NCTC10294_00988).
(6) D-Ribose 5-phosphate + D-Xylulose 5-phosphate <=> Sedoheptulose 7-phosphate + D-Glyceraldehyde 3-phosphate. Sedoheptulose 7-phosphate + D-Glyceraldehyde 3-phosphate <=> D-Ribose 5-phosphate + D-Xylulose 5-phosphate (R01641, EC 2.2.1.1). Catalysed by transketolase: tktA (NCTC10294_00477).
(7) Sedoheptulose 7-phosphate + D-Glyceraldehyde 3-phosphate <=> D-Erythrose 4-phosphate + D-Fructose 6-phosphate (R08575, EC 2.2.1.2). Catalysed by transaldolase: tal (NCTC10294_00065).
(8) D-Erythrose 4-phosphate + D-Xylulose 5-phosphate <=> D-Fructose 6-phosphate + D-Glyceraldehyde 3-phosphate. D-Fructose 6-phosphate + D-Glyceraldehyde 3-phosphate <=> D-Erythrose 4-phosphate + D-Xylulose 5-phosphate (R01067, EC 2.2.1.1). Catalysed by transketolase: tktA.
(9) D-Fructose 6-phosphate <=> alpha-D-Glucose 6-phosphate. alpha-D-Glucose 6-phosphate <=> D-Fructose 6-phosphate (R13199, EC 5.3.1.9). Catalysed by glucose-6-phosphate isomerase: pgi2 (NCTC10294_00047).
(10) alpha-D-Glucose 6-phosphate <=> beta-D-Glucose 6-phosphate (R02739, EC 5.3.1.9). Catalysed by glucose-6-phosphate isomerase: pgi2.

## Reaction sequence 4
(1) Acetyl-CoA + Oxaloacetate <=> Citrate. Citrate + CoA <=> Acetyl-CoA + H2O + Oxaloacetate (R00351, EC 2.3.3.1). Catalysed by citrate synthase: gltA (NCTC10294_00861).
(2) Citrate <=> Isocitrate. Citrate <=> cis-Aconitate + H2O (R01325, EC 4.2.1.3). Catalysed by aconitate hydratase 2 / 2-methylisocitrate dehydratase: acnB (NCTC10294_01037). Then: Isocitrate <=> cis-Aconitate + H2O (R01900, EC 4.2.1.3). Catalysed by aconitate hydratase 2 / 2-methylisocitrate dehydratase: acnB. Alternatively: Citrate <=> Isocitrate (R01324, EC 4.2.1.3). Catalysed by aconitate hydratase 2 / 2-methylisocitrate dehydratase: acnB.
(3) Isocitrate <=> 2-Oxoglutarate. Isocitrate + NADP+ <=> Oxalosuccinate + NADPH + H+ (R01899, EC 1.1.1.42). Catalysed by isocitrate dehydrogenase: icd (NCTC10294_00892). Then: Oxalosuccinate <=> 2-Oxoglutarate + CO2 (R00268, EC 1.1.1.42). Catalysed by isocitrate dehydrogenase: icd. Alternatively: Isocitrate + NADP+ <=> 2-Oxoglutarate + CO2 + NADPH + H+ (R00267, EC 1.1.1.42). Catalysed by isocitrate dehydrogenase: icd.
(4) 2-Oxoglutarate + Enzyme N6-(lipoyl)lysine => [Dihydrolipoyllysine-residue succinyltransferase] S-succinyldihydrolipoyllysine. 2-Oxoglutarate + Thiamin diphosphate <=> 3-Carboxy-1-hydroxypropyl-ThPP + CO2 (R00621, EC 1.2.4.2). Catalysed by 2-oxoglutarate dehydrogenase E1 component: sucA (NCTC10294_00860). Then: 3-Carboxy-1-hydroxypropyl-ThPP + Enzyme N6-(lipoyl)lysine <=> [Dihydrolipoyllysine-residue succinyltransferase] S-succinyldihydrolipoyllysine + Thiamin diphosphate (R03316, EC 1.2.4.2). Catalysed by 2-oxoglutarate dehydrogenase E1 component: sucA. Alternatively: 2-Oxoglutarate + Enzyme N6-(lipoyl)lysine <=> [Dihydrolipoyllysine-residue succinyltransferase] S-succinyldihydrolipoyllysine + CO2 (R01700, EC 1.2.4.2). Catalysed by 2-oxoglutarate dehydrogenase E1 component: sucA.
(5) [Dihydrolipoyllysine-residue succinyltransferase] S-succinyldihydrolipoyllysine => Succinyl-CoA + Enzyme N6-(dihydrolipoyl)lysine. Succinyl-CoA + Enzyme N6-(dihydrolipoyl)lysine <=> CoA + [Dihydrolipoyllysine-residue succinyltransferase] S-succinyldihydrolipoyllysine (R02570, EC 2.3.1.61). Catalysed by 2-oxoglutarate dehydrogenase E2 component (dihydrolipoamide succinyltransferase): sucB (NCTC10294_00859).
(6) Enzyme N6-(dihydrolipoyl)lysine <=> Enzyme N6-(lipoyl)lysine. Enzyme N6-(dihydrolipoyl)lysine + NAD+ <=> Enzyme N6-(lipoyl)lysine + NADH + H+ (R07618, EC 1.8.1.4). Catalysed by dihydrolipoyl dehydrogenase: lpdA (NCTC10294_00609), lpd (NCTC10294_00858), pdhD (NCTC10294_00867).
(7) Succinyl-CoA <=> Succinate. ATP + Succinate + CoA <=> ADP + Orthophosphate + Succinyl-CoA (R00405, EC 6.2.1.5). Catalysed by succinyl-CoA synthetase alpha subunit: sucD (NCTC10294_00855); succinyl-CoA synthetase beta subunit: sucC (NCTC10294_00856).
(8) Succinate <=> Fumarate. Quinone + Succinate <=> Hydroquinone + Fumarate (R02164, EC 1.3.5.1). Catalysed by succinate dehydrogenase flavoprotein subunit: sdhA (NCTC10294_00864); succinate dehydrogenase iron-sulfur subunit: sdhB (NCTC10294_00863); succinate dehydrogenase cytochrome b subunit: sdhC (NCTC10294_00866); succinate dehydrogenase membrane anchor subunit: sdhD (NCTC10294_00865).
(9) Fumarate <=> (S)-Malate. (S)-Malate <=> Fumarate + H2O (R01082, EC 4.2.1.2). Catalysed by fumarate hydratase, class I: fumA (NCTC10294_01090); fumarate hydratase, class II: fumC (NCTC10294_00476).
(10) (S)-Malate <=> Oxaloacetate. (S)-Malate + Quinone <=> Oxaloacetate + Hydroquinone (R00361, EC 1.1.5.4). Catalysed by malate dehydrogenase (quinone): mqo (NCTC10294_01421).

## Reaction sequence 5
(1) Pyruvate <=> (S)-2-Acetolactate. (S)-2-Acetolactate + CO2 <=> 2 Pyruvate (R00226, EC 2.2.1.6). Catalysed by acetolactate synthase I/II/III large subunit: ilvI (NCTC10294_01042); acetolactate synthase I/III small subunit: ilvH (NCTC10294_01041).
(2) (S)-2-Acetolactate <=> 3-Hydroxy-3-methyl-2-oxobutanoic acid (R05071, EC 1.1.1.86). Catalysed by ketol-acid reductoisomerase: ilvC (NCTC10294_01039).
(3) 3-Hydroxy-3-methyl-2-oxobutanoic acid => (R)-2,3-Dihydroxy-3-methylbutanoate. (R)-2,3-Dihydroxy-3-methylbutanoate + NADP+ <=> 3-Hydroxy-3-methyl-2-oxobutanoic acid + NADPH + H+ (R04440, EC 1.1.1.86). Catalysed by ketol-acid reductoisomerase: ilvC.
* Alternative to steps 2-3: (S)-2-Acetolactate => (R)-2,3-Dihydroxy-3-methylbutanoate. (R)-2,3-Dihydroxy-3-methylbutanoate + NADP+ <=> (S)-2-Acetolactate + NADPH + H+ (R04439, EC 1.1.1.86). Catalysed by ketol-acid reductoisomerase: ilvC.
(4) (R)-2,3-Dihydroxy-3-methylbutanoate <=> 3-Methyl-2-oxobutanoic acid. (R)-2,3-Dihydroxy-3-methylbutanoate <=> 3-Methyl-2-oxobutanoic acid + H2O (R04441, EC 4.2.1.9). Catalysed by dihydroxy-acid dehydratase: ilvD_1 (NCTC10294_00744).
(5) 3-Methyl-2-oxobutanoic acid <=> L-Valine. L-Valine + 2-Oxoglutarate <=> 3-Methyl-2-oxobutanoic acid + L-Glutamate (R01214, EC 2.6.1.42). Catalysed by branched-chain amino acid aminotransferase: ilvE (NCTC10294_00051).
(6) New starting compound: 2-Oxobutanoate <=> (S)-2-Aceto-2-hydroxybutanoate. Pyruvate + 2-Oxobutanoate <=> (S)-2-Aceto-2-hydroxybutanoate + CO2 (R08648, EC 2.2.1.6). Catalysed by acetolactate synthase I/II/III large subunit: ilvI; acetolactate synthase I/III small subunit: ilvH.
(7) (S)-2-Aceto-2-hydroxybutanoate <=> (R)-3-Hydroxy-3-methyl-2-oxopentanoate (R05069, EC 1.1.1.86). Catalysed by ketol-acid reductoisomerase: ilvC.
(8) (R)-3-Hydroxy-3-methyl-2-oxopentanoate => (R)-2,3-Dihydroxy-3-methylpentanoate. (R)-2,3-Dihydroxy-3-methylpentanoate + NADP+ <=> (R)-3-Hydroxy-3-methyl-2-oxopentanoate + NADPH + H+ (R05068, EC 1.1.1.86). Catalysed by ketol-acid reductoisomerase: ilvC.
(9) (R)-2,3-Dihydroxy-3-methylpentanoate <=> (S)-3-Methyl-2-oxopentanoic acid. (R)-2,3-Dihydroxy-3-methylpentanoate <=> (S)-3-Methyl-2-oxopentanoic acid + H2O (R05070, EC 4.2.1.9). Catalysed by dihydroxy-acid dehydratase: ilvD_1.
(10) (S)-3-Methyl-2-oxopentanoic acid <=> L-Isoleucine. L-Isoleucine + 2-Oxoglutarate <=> (S)-3-Methyl-2-oxopentanoic acid + L-Glutamate (R02199, EC 2.6.1.42). Catalysed by branched-chain amino acid aminotransferase: ilvE.

## Reaction sequence 6
(1) 5-Phospho-alpha-D-ribose 1-diphosphate + L-Glutamine <=> 5-Phosphoribosylamine. 5-Phosphoribosylamine + Diphosphate + L-Glutamate <=> L-Glutamine + 5-Phospho-alpha-D-ribose 1-diphosphate + H2O (R01072, EC 2.4.2.14). Catalysed by amidophosphoribosyltransferase: purF (NCTC10294_00330).
(2) 5-Phosphoribosylamine <=> 5'-Phosphoribosylglycinamide. ATP + 5-Phosphoribosylamine + Glycine <=> ADP + Orthophosphate + 5'-Phosphoribosylglycinamide (R04144, EC 6.3.4.13). Catalysed by phosphoribosylamine---glycine ligase: purD (NCTC10294_01553).
(3) 5'-Phosphoribosylglycinamide <=> 5'-Phosphoribosyl-N-formylglycinamide. 10-Formyltetrahydrofolate + 5'-Phosphoribosylglycinamide <=> Tetrahydrofolate + 5'-Phosphoribosyl-N-formylglycinamide (R04325, EC 2.1.2.2). Catalysed by phosphoribosylglycinamide formyltransferase 1: purN (NCTC10294_01031).
(4) 5'-Phosphoribosyl-N-formylglycinamide <=> 2-(Formamido)-N1-(5'-phosphoribosyl)acetamidine. ATP + 5'-Phosphoribosyl-N-formylglycinamide + L-Glutamine + H2O <=> ADP + Orthophosphate + 2-(Formamido)-N1-(5'-phosphoribosyl)acetamidine + L-Glutamate (R04463, EC 6.3.5.3). Catalysed by phosphoribosylformylglycinamidine synthase: purL (NCTC10294_01454).
(5) 2-(Formamido)-N1-(5'-phosphoribosyl)acetamidine <=> Aminoimidazole ribotide. ATP + 2-(Formamido)-N1-(5'-phosphoribosyl)acetamidine <=> ADP + Orthophosphate + Aminoimidazole ribotide (R04208, EC 6.3.3.1). Catalysed by phosphoribosylformylglycinamidine cyclo-ligase: purM (NCTC10294_00691).
(6) Aminoimidazole ribotide <=> 5-Carboxyamino-1-(5-phospho-D-ribosyl)imidazole. ATP + Aminoimidazole ribotide + HCO3- <=> ADP + Orthophosphate + 5-Carboxyamino-1-(5-phospho-D-ribosyl)imidazole (R07404, EC 6.3.4.18). Catalysed by 5-(carboxyamino)imidazole ribonucleotide synthase: purK (NCTC10294_00791).
(7) 5-Carboxyamino-1-(5-phospho-D-ribosyl)imidazole <=> 1-(5-Phospho-D-ribosyl)-5-amino-4-imidazolecarboxylate (R07405, EC 5.4.99.18). Catalysed by 5-(carboxyamino)imidazole ribonucleotide mutase: purE (NCTC10294_00498).
(8) 1-(5-Phospho-D-ribosyl)-5-amino-4-imidazolecarboxylate <=> 1-(5'-Phosphoribosyl)-5-amino-4-(N-succinocarboxamide)-imidazole. ATP + 1-(5-Phospho-D-ribosyl)-5-amino-4-imidazolecarboxylate + L-Aspartate <=> ADP + Orthophosphate + 1-(5'-Phosphoribosyl)-5-amino-4-(N-succinocarboxamide)-imidazole (R04591, EC 6.3.2.6). Catalysed by phosphoribosylaminoimidazole-succinocarboxamide synthase: purC (NCTC10294_00397).
(9) 1-(5'-Phosphoribosyl)-5-amino-4-(N-succinocarboxamide)-imidazole <=> 1-(5'-Phosphoribosyl)-5-amino-4-imidazolecarboxamide. 1-(5'-Phosphoribosyl)-5-amino-4-(N-succinocarboxamide)-imidazole <=> Fumarate + 1-(5'-Phosphoribosyl)-5-amino-4-imidazolecarboxamide (R04559, EC 4.3.2.2). Catalysed by adenylosuccinate lyase: purB (NCTC10294_01490).
(10) 1-(5'-Phosphoribosyl)-5-amino-4-imidazolecarboxamide <=> 1-(5'-Phosphoribosyl)-5-formamido-4-imidazolecarboxamide. 10-Formyltetrahydrofolate + 1-(5'-Phosphoribosyl)-5-amino-4-imidazolecarboxamide <=> Tetrahydrofolate + 1-(5'-Phosphoribosyl)-5-formamido-4-imidazolecarboxamide (R04560, EC 2.1.2.3). Catalysed by phosphoribosylaminoimidazolecarboxamide formyltransferase / IMP cyclohydrolase: purH (NCTC10294_01220).
(11) 1-(5'-Phosphoribosyl)-5-formamido-4-imidazolecarboxamide <=> IMP. IMP + H2O <=> 1-(5'-Phosphoribosyl)-5-formamido-4-imidazolecarboxamide (R01127, EC 3.5.4.10). Catalysed by phosphoribosylaminoimidazolecarboxamide formyltransferase / IMP cyclohydrolase: purH.

## Reaction sequence 7
(1) L-Aspartate <=> 4-Phospho-L-aspartate. ATP + L-Aspartate <=> ADP + 4-Phospho-L-aspartate (R00480, EC 2.7.2.4). Catalysed by aspartate kinase: lysC (NCTC10294_00978).
(2) 4-Phospho-L-aspartate <=> L-Aspartate 4-semialdehyde. L-Aspartate 4-semialdehyde + Orthophosphate + NADP+ <=> 4-Phospho-L-aspartate + NADPH + H+ (R02291, EC 1.2.1.11). Catalysed by aspartate-semialdehyde dehydrogenase: asd (NCTC10294_01405).
(3) L-Aspartate 4-semialdehyde <=> (2S,4S)-4-Hydroxy-2,3,4,5-tetrahydrodipicolinate. L-Aspartate 4-semialdehyde + Pyruvate <=> (2S,4S)-4-Hydroxy-2,3,4,5-tetrahydrodipicolinate + H2O (R10147, EC 4.3.3.7). Catalysed by 4-hydroxy-tetrahydrodipicolinate synthase: dapA (NCTC10294_00886).
(4) (2S,4S)-4-Hydroxy-2,3,4,5-tetrahydrodipicolinate <=> 2,3,4,5-Tetrahydrodipicolinate. 2,3,4,5-Tetrahydrodipicolinate + NAD+ + H2O <=> (2S,4S)-4-Hydroxy-2,3,4,5-tetrahydrodipicolinate + NADH + H+ (R04198, EC 1.17.1.8). Catalysed by 4-hydroxy-tetrahydrodipicolinate reductase: dapB (NCTC10294_01718). Alternatively: 2,3,4,5-Tetrahydrodipicolinate + NADP+ + H2O <=> (2S,4S)-4-Hydroxy-2,3,4,5-tetrahydrodipicolinate + NADPH + H+ (R04199, EC 1.17.1.8). Catalysed by 4-hydroxy-tetrahydrodipicolinate reductase: dapB.
(5) 2,3,4,5-Tetrahydrodipicolinate <=> N-Succinyl-2-L-amino-6-oxoheptanedioate. Succinyl-CoA + 2,3,4,5-Tetrahydrodipicolinate + H2O <=> CoA + N-Succinyl-2-L-amino-6-oxoheptanedioate (R04365, EC 2.3.1.117). Catalysed by 2,3,4,5-tetrahydropyridine-2,6-dicarboxylate N-succinyltransferase: dapD (NCTC10294_00048).
(6) N-Succinyl-2-L-amino-6-oxoheptanedioate <=> N-Succinyl-LL-2,6-diaminoheptanedioate. N-Succinyl-LL-2,6-diaminoheptanedioate + 2-Oxoglutarate <=> N-Succinyl-2-L-amino-6-oxoheptanedioate + L-Glutamate (R04475, EC 2.6.1.17). Catalysed by N-succinyldiaminopimelate aminotransferase: dapL (NCTC10294_00897).
(7) N-Succinyl-LL-2,6-diaminoheptanedioate <=> LL-2,6-Diaminoheptanedioate. N-Succinyl-LL-2,6-diaminoheptanedioate + H2O <=> Succinate + LL-2,6-Diaminoheptanedioate (R02734, EC 3.5.1.18). Catalysed by succinyl-diaminopimelate desuccinylase: dapE (NCTC10294_01006).
(8) LL-2,6-Diaminoheptanedioate <=> meso-2,6-Diaminoheptanedioate (R02735, EC 5.1.1.7). Catalysed by diaminopimelate epimerase: dapF (NCTC10294_00401).
(9) meso-2,6-Diaminoheptanedioate <=> L-Lysine. meso-2,6-Diaminoheptanedioate <=> L-Lysine + CO2 (R00451, EC 4.1.1.20). Catalysed by diaminopimelate decarboxylase: lysA (NCTC10294_01440).

## Reaction sequence 8
(1) L-Glutamate <=> L-Glutamyl-tRNA(Glu). tRNA(Glu) + L-Glutamate + ATP <=> L-Glutamyl-tRNA(Glu) + Diphosphate + AMP (R05578, EC 6.1.1.17). Catalysed by glutamyl-tRNA synthetase: gltX (NCTC10294_01564).
(2) L-Glutamyl-tRNA(Glu) <=> (S)-4-Amino-5-oxopentanoate. L-Glutamyl-tRNA(Glu) + NADPH + H+ <=> (S)-4-Amino-5-oxopentanoate + tRNA(Glu) + NADP+ (R04109, EC 1.2.1.70). Catalysed by glutamyl-tRNA reductase: hemA (NCTC10294_00233).
(3) (S)-4-Amino-5-oxopentanoate <=> 5-Aminolevulinate. 5-Aminolevulinate <=> (S)-4-Amino-5-oxopentanoate (R02272, EC 5.4.3.8). Catalysed by glutamate-1-semialdehyde 2,1-aminomutase: hemL (NCTC10294_01324).
(4) 5-Aminolevulinate <=> Porphobilinogen. 2 5-Aminolevulinate <=> Porphobilinogen + 2 H2O (R00036, EC 4.2.1.24). Catalysed by porphobilinogen synthase: hemB (NCTC10294_00447).
(5) Porphobilinogen <=> Hydroxymethylbilane. 4 Porphobilinogen + H2O <=> Hydroxymethylbilane + 4 Ammonia (R00084, EC 2.5.1.61). Catalysed by hydroxymethylbilane synthase: hemC (NCTC10294_00189).
(6) Hydroxymethylbilane <=> Uroporphyrinogen III. Hydroxymethylbilane <=> Uroporphyrinogen III + H2O (R03165, EC 4.2.1.75). Catalysed by uroporphyrinogen-III synthase: NCTC10294_00423.
(7) Uroporphyrinogen III <=> Coproporphyrinogen III. Uroporphyrinogen III <=> Coproporphyrinogen III + 4 CO2 (R03197, EC 4.1.1.37). Catalysed by uroporphyrinogen decarboxylase: hemE (NCTC10294_00426).
(8) Coproporphyrinogen III <=> Protoporphyrinogen IX. Coproporphyrinogen III + 2 S-Adenosyl-L-methionine <=> Protoporphyrinogen IX + 2 CO2 + 2 L-Methionine + 2 5'-Deoxyadenosine (R06895, EC 1.3.98.3). Catalysed by oxygen-independent coproporphyrinogen III oxidase: hemN_1 (NCTC10294_00092).
(9) Protoporphyrinogen IX <=> Protoporphyrin. Protoporphyrinogen IX + 3 Acceptor <=> Protoporphyrin + 3 Reduced acceptor (R12605, EC 1.3.99.-). Catalysed by protoporphyrinogen IX oxidase: NCTC10294_01330.
(10) Protoporphyrin <=> Heme. Protoporphyrin + Fe2+ <=> Heme + 2 H+ (R00310, EC 4.98.1.1). Catalysed by protoporphyrin/coproporphyrin ferrochelatase: hemH (NCTC10294_00359).

## Reaction sequence 9
(1) Malonyl-[acyl-carrier protein] <=> Malonyl-[acp] methyl ester. S-Adenosyl-L-methionine + Malonyl-[acyl-carrier protein] <=> S-Adenosyl-L-homocysteine + Malonyl-[acp] methyl ester (R09543, EC 2.1.1.197). Catalysed by malonyl-CoA O-methyltransferase: NCTC10294_01504.
(2) Malonyl-[acp] methyl ester <=> 3-Ketoglutaryl-[acp] methyl ester. Malonyl-[acp] methyl ester + Malonyl-[acyl-carrier protein] <=> 3-Ketoglutaryl-[acp] methyl ester + CO2 + Acyl-carrier protein (R10115, EC 2.3.1.179, 2.3.1.41). Catalysed by 3-oxoacyl-[acyl-carrier-protein] synthase I: fabF2_2; 3-oxoacyl-[acyl-carrier-protein] synthase II: fabF2_1, fabF.
(3) 3-Ketoglutaryl-[acp] methyl ester <=> 3-Hydroxyglutaryl-[acp] methyl ester. 3-Ketoglutaryl-[acp] methyl ester + NADPH + H+ <=> 3-Hydroxyglutaryl-[acp] methyl ester + NADP+ (R10116, EC 1.1.1.100). Catalysed by 3-oxoacyl-[acyl-carrier protein] reductase: fabG-1, fabG.
(4) 3-Hydroxyglutaryl-[acp] methyl ester <=> Enoylglutaryl-[acp] methyl ester. 3-Hydroxyglutaryl-[acp] methyl ester <=> Enoylglutaryl-[acp] methyl ester + H2O (R10117, EC 4.2.1.59). Catalysed by 3-hydroxyacyl-[acyl-carrier-protein] dehydratase: fabZ.
(5) Enoylglutaryl-[acp] methyl ester <=> Glutaryl-[acp] methyl ester. Enoylglutaryl-[acp] methyl ester + NADPH + H+ <=> Glutaryl-[acp] methyl ester + NADP+ (R10118, EC 1.3.1.10). Catalysed by enoyl-[acyl-carrier protein] reductase I: fabI.

The pathway described above: Metabolic pathways - Neisseria cinerea
KEGG pathway ncz01100
Class: Pathway map
